One subsystem of SRR9275439.asm1 (Gibbons-Lab/2021_microbiome_course_data), a genome-scale metabolic model of an organism or community that the file does not name: 27 reactions and 21 genes.
The model file names no subsystems; reactions are grouped by the subsystem or pathway that their identifiers have in BiGG, VMH, KEGG or MetaCyc, so a group may be only a fragment of its pathway.

1. Acireductone dioxygenase, EC 1.13.11.54
   1,2-Dihydroxy-5-(methylthio)pent-1-en-3-one + O2 => 4-Methylthio-2-oxobutanoate + Formate + H+  (cytosol)

2. Methionine transaminase, EC 2.6.1.5, 2.6.1.57
   4-Methylthio-2-oxobutanoate + L-Glutamate <=> 2-Oxoglutarate + H+ + L-Methionine  (cytosol)
   Genes: k141_25_19 or k141_40_11

3. Methionine adenosyltransferase, EC 2.5.1.6
   ATP + H2O + L-Methionine => S-Adenosyl-L-methionine + Phosphate + Diphosphate  (cytosol)
   Genes: k141_113_112

4. Cytosine 5 methyltransferase, EC 2.1.1.37
   S-Adenosyl-L-methionine + Cytosine <=> 5-Methylcytosine + S-Adenosyl-L-homocysteine + H+  (cytosol)
   Genes: k141_53_122 or k141_69_22

5. S-adenosylhomocysteine nucleosidase, EC 3.2.2.9
   S-Adenosyl-L-homocysteine + H2O => Adenine + S-Ribosyl-L-homocysteine  (cytosol)
   Genes: k141_101_252

6. Adenosylhomocysteinase, EC 3.3.1.1
   S-Adenosyl-L-homocysteine + H2O <=> Adenosine + L-Homocysteine  (cytosol)
   Genes: k141_31_30

7. Cystathionine beta synthase, EC 4.2.1.22
   L-Homocysteine + L-Serine => L-Cystathionine + H2O  (cytosol)
   Genes: k141_117_12 or k141_45_29

8. Cystathionine g lyase, EC 4.4.1.1
   L-Cystathionine + H2O => 2-Oxobutanoate + L-Cysteine + Ammonium  (cytosol)
   Genes: k141_33_121 or k141_40_38

9. Metb1 (rev), EC 2.5.1.48
   O Acetyl L homoserine + L-Cysteine <=> Acetate + L-Cystathionine + H+  (cytosol)
   Genes: k141_40_38

10. HCYSS2
   Acetate + H+ + L-Homocysteine + Sulfite + Oxidized thioredoxin => O Acetyl L homoserine + Reduced thioredoxin + Thiosulfate  (cytosol)
   Genes: k141_40_38

11. O acetylhomoserine  thiol  lyase, EC 2.5.1.49
   O Acetyl L homoserine + Methanethiol => Acetate + H+ + L-Methionine  (cytosol)
   Genes: k141_40_38 or (k141_117_12 and k141_33_121)

12. Methionine g lyase, EC 4.4.1.11
   H2O + L-Methionine => 2-Oxobutanoate + Methanethiol + Ammonium  (cytosol)
   Genes: k141_40_38

13. Methionine oxidation (spontaneous)
   Hydrogen peroxide + L-Methionine => H2O + L-Methionine Sulfoxide  (cytosol)
   Genes: none (spontaneous)

14. L-methionine-S-oxide reductase, EC 1.8.4.13, 1.8.4.14
   L-Methionine Sulfoxide + Reduced thioredoxin => H2O + L-Methionine + Oxidized thioredoxin  (cytosol)
   Genes: k141_53_72 or k141_76_103 or (k141_117_54 and k141_32_197) or (k141_117_54 and k141_53_72) or (k141_32_197 and k141_76_103) or (k141_53_72 and k141_76_103)

15. Methionine oxidation 2 (spontaneous)
   Hydrogen peroxide + L-Methionine => H2O + L-methionine-R-sulfoxide  (cytosol)
   Genes: none (spontaneous)

16. L-methionine-R-sulfoxide reductase, EC 1.8.4.14
   L-methionine-R-sulfoxide + Reduced thioredoxin => H2O + L-Methionine + Oxidized thioredoxin  (cytosol)
   Genes: k141_53_72 or k141_76_103 or (k141_117_54 and k141_32_197) or (k141_117_54 and k141_53_72) or (k141_32_197 and k141_76_103) or (k141_53_72 and k141_76_103)

17. MS_1
   L-Homocysteine + 5 Methyltetrahydropteroyltri L glutamate C25H36N8O12 <=> Tetrahydropteroyltri L glutamate C24H34N8O12 + L-Methionine  (cytosol)
   Genes: k141_16_213

18. O acetylhomoserine  thiol  lyase, EC 2.5.1.49
   O Acetyl L homoserine + Hydrogen sulfide => Acetate + H+ + L-Homocysteine  (cytosol)
   Genes: k141_33_121 or k141_40_38

19. Homocysteine S-methyltransferase, EC 2.1.1.10
   S-Adenosyl-L-methionine + L-Homocysteine => S-Adenosyl-L-homocysteine + H+ + L-Methionine  (cytosol)
   Genes: k141_101_258 or k141_32_157

20. Methionine synthase, EC 2.1.1.13
   5-Methyltetrahydrofolate + L-Homocysteine => H+ + L-Methionine + 5,6,7,8-Tetrahydrofolate  (cytosol)
   Genes: k141_32_157

21. O succinylhomoserine lyase  H2S, EC 2.5.1.-, 2.5.1.48
   Hydrogen sulfide + O-Succinyl-L-homoserine <=> L-Homocysteine + Succinate + H+  (cytosol)
   Genes: k141_33_121 or k141_40_38

22. O-succinylhomoserine lyase (H2S), EC 2.5.1.-, 2.5.1.48
   Hydrogen sulfide + O-Succinyl-L-homoserine <=> H+ + L-Homocysteine + Succinate  (cytosol)
   Genes: k141_40_38

23. Cystathionine b-lyase, EC 4.4.1.8
   L-Cystathionine + H2O => L-Homocysteine + Ammonium + Pyruvate  (cytosol)
   Genes: k141_35_130 or k141_40_38 or k141_60_78

24. O-succinylhomoserine lyase (L-cysteine), EC 2.5.1.48
   L-Cysteine + O-Succinyl-L-homoserine => L-Cystathionine + H+ + Succinate  (cytosol)
   Genes: k141_33_121 or k141_40_38

25. Homoserine O trans acetylase, EC 2.3.1.31
   Acetyl-CoA + L-Homoserine => O Acetyl L homoserine + CoA  (cytosol)
   Genes: k141_40_13 or k141_40_38

26. Homoserine O-succinyltransferase, EC 2.3.1.46
   L-Homoserine + Succinyl-CoA => CoA + O-Succinyl-L-homoserine  (cytosol)
   Genes: k141_40_13

27. O succinylhomoserine lyase  elimination   reversible, EC 2.5.1.48, 4.2.99.9
   H2O + O-Succinyl-L-homoserine => 2-Oxobutanoate + H+ + Ammonium + Succinate  (cytosol)
   Genes: k141_33_121 or k141_40_38

Genes: k141_101_252, k141_31_30, k141_40_38, k141_117_12, k141_33_121, k141_25_19, k141_40_11, k141_35_130, k141_60_78, k141_45_29, k141_53_122, k141_69_22, k141_101_258, k141_32_157, k141_40_13, k141_113_112, k141_53_72, k141_76_103, k141_117_54, k141_32_197, k141_16_213

Subsystem: Methionine Metabolism